Glyoxylate and dicarboxylate metabolism in Nonlabens dokdonensis (strain DSM 17205 / KCTC 12402 / DSW-6)
Subsystem of Path2Models BMID000000142104, a genome-scale metabolic model of Nonlabens dokdonensis (strain DSM 17205 / KCTC 12402 / DSW-6). It holds 15 reactions and 15 genes.
The model assigns no subsystems; reactions are grouped by the KEGG pathway of their KEGG reaction, so a group may be only a fragment of its pathway. Arrows are two-way because the pipeline did not curate directions.

1. isocitrate hydro-lyase (cis-aconitate-forming), EC 4.2.1.3
   H2O + cis-aconitate(3-) <=> isocitrate(3-)  (intracellular)
   Genes: DDD_2383

2. citrate hydro-lyase (cis-aconitate-forming), EC 4.2.1.3, 4.2.1.4
   H2O + cis-aconitate(3-) <=> citrate  (intracellular)
   Genes: DDD_2383

3. acetyl-CoA:oxaloacetate C-acetyltransferase (thioester-hydrolysing), EC 2.3.3.1, 2.3.3.3, 4.1.3.7
   H2O + acetyl-CoA(4-) + oxaloacetate <=> H(+) + CoA + citrate  (intracellular)
   Genes: DDD_0510

4. Acetyl-CoA:acetyl-CoA C-acetyltransferase, EC 2.3.1.16, 2.3.1.9
   CoA + acetoacetyl-CoA(4-) <=> 2 acetyl-CoA(4-)  (intracellular)
   Genes: DDD_2603

5. L-Glutamate:ammonia ligase (ADP-forming), EC 6.3.1.2
   H(+) + L-glutamine zwitterion + ADP + phosphate <=> NH4(+) + ATP + L-glutamate  (intracellular)
   Genes: DDD_2775

6. glycine synthase, EC 1.4.4.2, 1.8.1.4, 2.1.2.10
   glycine + (6S)-5,6,7,8-tetrahydrofolate + NAD(+) <=> NADH(2-) + CO(2) + NH4(+) + (6R)-5,10-methylenetetrahydrofolate  (intracellular)
   Genes: DDD_1074 or DDD_3461

7. 5,10-Methylenetetrahydrofolate:glycine hydroxymethyltransferase, EC 2.1.2.1
   (6R)-5,10-methylenetetrahydrofolate + H2O + glycine <=> L-serine + (6S)-5,6,7,8-tetrahydrofolate  (intracellular)
   Genes: DDD_2333 or DDD_3461

8. L-Serine:glyoxylate aminotransferase, EC 2.6.1.45
   L-serine + glyoxylate <=> glycine + 3-hydroxypyruvate  (intracellular)
   Genes: DDD_2333

9. (S)-malate:NAD+ oxidoreductase, EC 1.1.1.299, 1.1.1.37, 1.1.1.38
   H(+) + NADH(2-) + oxaloacetate <=> NAD(+) + (S)-malate  (intracellular)
   Genes: DDD_0422

10. (R)-Methylmalonyl-CoA CoA-carbonylmutase, EC 5.4.99.2
   succinyl-CoA(5-) <=> (R)-methylmalonyl-CoA(5-)  (intracellular)
   Genes: DDD_2639 or DDD_3355 or DDD_3360

11. Methylmalonyl-CoA epimerase, EC 5.1.99.1
   (R)-methylmalonyl-CoA(5-) <=> (S)-methylmalonyl-CoA(5-)  (intracellular)
   Genes: DDD_1479

12. 4-hydroxy-2-oxoglutarate glyoxylate-lyase (pyruvate-forming), EC 4.1.1.3, 4.1.2.14, 4.1.3.16
   pyruvate + glyoxylate <=> 4-hydroxy-2-oxoglutarate(2-)  (intracellular)
   Genes: DDD_0357

13. (3R)-3-Hydroxybutanoyl-CoA hydro-lyase, EC 1.1.1.36, 4.2.1.55
   H2O + crotonoyl-CoA(4-) <=> (R)-3-hydroxybutanoyl-CoA(4-)  (intracellular)
   Genes: DDD_1669

14. (2S)-ethylmalonyl-CoA epimerase, EC 5.1.99.1
   (2S)-ethylmalonyl-CoA <=> (S)-ethylmalonyl-CoA  (intracellular)
   Genes: DDD_1479

15. D-Ribulose 1,5-bisphosphate oxygenase, EC 4.1.1.-, 4.1.1.39
   2 H(+) + 3-phospho-D-glycerate + 2-phosphonatoglycolate(3-) <=> D-ribulose 1,5-bisphosphate(4-) + dioxygen  (intracellular)
   Genes: DDD_3336